Lipopolysaccharide biosynthesis in Lactococcus lactis subsp. cremoris (strain SK11)
Subsystem of Path2Models BMID000000141638, a genome-scale metabolic model of Lactococcus lactis subsp. cremoris (strain SK11). It holds 4 reactions and 2 genes.
The model assigns no subsystems; reactions are grouped by the KEGG pathway of their KEGG reaction, so a group may be only a fragment of its pathway. Arrows are two-way because the pipeline did not curate directions.

reaction | equation | compartment | EC | gene rule | PMID
D-glycero-beta-D-manno-heptose-7-phosphate aldose-ketose-isomerase | sedoheptulose 7-phosphate(2-) <=> D-glycero-beta-D-manno-heptose 7-phosphate | intracellular | 5.3.1.28 | LACR_2365 | -
D-glycero-beta-D-manno-heptose 1,7-bisphosphate 7-phosphohydrolase | D-glycero-beta-D-manno-heptose 1,7-bisphosphate + H2O <=> D-glycero-beta-D-manno-heptose 1-phosphate + phosphate | intracellular | 3.1.3.82 | LACR_2364 | -
D-glycero-alpha-D-manno-heptose 1,7-bisphosphate 7-phosphohydrolase | H2O + D-glycero-alpha-D-manno-heptose 1,7-bisphosphate <=> D-glycero-alpha-D-manno-heptose 1-phosphate + phosphate | intracellular | 3.1.3.83 | LACR_2364 | -
D-glycero-alpha-D-manno-heptose 7-phosphate aldose-ketose-isomerase | sedoheptulose 7-phosphate(2-) <=> D-glycero-alpha-D-manno-heptose 7-phosphate | intracellular | 5.3.1.28 | LACR_2365 | -